Inositol phosphate metabolism in Serratia rubidaea
Subsystem of KBase model GCF_001572725.1, a genome-scale metabolic model of Serratia rubidaea. It holds 5 reactions and 6 genes.
The model file names no subsystems; reactions are grouped by the subsystem or pathway that their identifiers have in BiGG, VMH, KEGG or MetaCyc, so a group may be only a fragment of its pathway.

reaction | equation | compartment | EC | gene rule | PMID
1D-myo-Inositol 1-phosphate phosphohydrolase | H2O + Inositol 1-phosphate -> Phosphate + L-Inositol | cytosol | 3.1.3.25 | AXX16_RS08310 and AXX16_RS02615 | -
1D-myo-Inositol 4-phosphate phosphohydrolase | H2O + Inositol 4-phosphate -> Phosphate + L-Inositol | cytosol | 3.1.3.25 | AXX16_RS08310 and AXX16_RS02615 | -
2,4,6/3,5-Pentahydroxycyclohexanone hydro-lyase | 2-Inosose -> H2O + DKDI | cytosol | 4.2.1.44 | AXX16_RS13900 and AXX16_RS03770 | -
3D-(3,5/4)-Trihydroxycyclohexane-1,2-dione acylhydrolase (decyclizing) | H2O + DKDI -> H+ + 5-Deoxy glucuronic acid | cytosol | 3.7.1.-, 3.7.1.22 | AXX16_RS03755 | -
5-Deoxy-glucuranate isomerase | 5-Deoxy glucuronic acid <-> DKH | cytosol | 5.3.1.- | AXX16_RS03740 | -

Genes: AXX16_RS08310, AXX16_RS02615, AXX16_RS03740, AXX16_RS13900, AXX16_RS03770, AXX16_RS03755